P3_G1 (Mvgnu/glyclact): Inorganic Ion Transport and Metabolism
Organism: an organism or community that the file does not name
106 reactions and 96 genes.
The model file names no subsystems; reactions are grouped by the subsystem or pathway that their identifiers have in BiGG, VMH, KEGG or MetaCyc, so a group may be only a fragment of its pathway.

reaction | equation | compartment | EC | gene rule | PMID
ASR: Arsenate reductase | Arsenate + 2 Reduced glutathione + 2 H+ => Arsenite + Oxidized glutathione + H2O | cytosol | 1.20.4.1 | GNFGEFAM_01383 or GNFGEFAM_03483 | -
CA2t3pp: Calcium (Ca+2) transport out via proton antiport (periplasm) | Calcium [cytosol] + H+ [periplasm] => Calcium [periplasm] + H+ [cytosol] | several | - | GNFGEFAM_02684 | -
CAt6pp: Calcium / sodium antiporter (1:1) | Calcium [cytosol] + Sodium [periplasm] <=> Calcium [periplasm] + Sodium [cytosol] | several | - | GNFGEFAM_00501 | -
CU1Opp: Cuprous Oxidase (Cu+1) | 4 Cu+ + 4 H+ + O2 => 4 Copper + 2 H2O | periplasm | 1.16.3 | GNFGEFAM_01923 | -
CU2tpp: Copper transport in via permease (no H+) | Copper [periplasm] => Copper [cytosol] | several | - | GNFGEFAM_00330 | -
CU2abcpp: Copper (Cu+2) ABC transporter (periplasm) | ATP [cytosol] + Copper [cytosol] + H2O [cytosol] => ADP [cytosol] + Copper [periplasm] + H+ [cytosol] + Phosphate [cytosol] | several | 3.6.3.4 | GNFGEFAM_03269 | -
CYANSTpp: Cyanide sulfurtransferase (periplasmic) | Hydrogen cyanide + Thiosulfate => H+ + Sulfite + Thiocyanate | periplasm | 2.8.1.1 | GNFGEFAM_01008 | -
DHBSZ3FEtonex: 23dhbsz3  Fe III import | 2-3-dihydroxybenzoylserine trimer-Fe-III [extracellular space] + H+ [periplasm] => 2-3-dihydroxybenzoylserine trimer-Fe-III [periplasm] + H+ [cytosol] | several | - | (GNFGEFAM_00295 and GNFGEFAM_00296 and GNFGEFAM_02722) or (GNFGEFAM_00295 and GNFGEFAM_00296 and GNFGEFAM_02306 and GNFGEFAM_02722) or (GNFGEFAM_00295 and GNFGEFAM_00296 and GNFGEFAM_02722 and GNFGEFAM_02875) | -
DHBSZ3FEabcpp: 23dhbsz3 Fe III transport via ABC system periplasm | ATP [cytosol] + 2-3-dihydroxybenzoylserine trimer-Fe-III [periplasm] + H2O [cytosol] => ADP [cytosol] + 2-3-dihydroxybenzoylserine trimer-Fe-III [cytosol] + H+ [cytosol] + Phosphate [cytosol] | several | - | GNFGEFAM_02310 and GNFGEFAM_02311 and GNFGEFAM_02312 and GNFGEFAM_02314 | -
FE3DHBZS3R: Fe(III)-(2,3-dihydroxybenzoylserine)3 reductase via NADPH | 2 2-3-dihydroxybenzoylserine trimer-Fe-III + NADPH => 2 2-3-dihydroxybenzoylserine trimer + 2 Fe2+ + 3 H+ + NADP+ | cytosol | - | GNFGEFAM_00385 | -
DHBZS3H: 23DHBS polymer hydrolase | 2-3-dihydroxybenzoylserine trimer + H2O => 2-3-dihydroxybenzoylserine dimer + 2,3-dihydroxybenzoylserine + H+ | cytosol | - | GNFGEFAM_02287 or GNFGEFAM_02307 | -
DHBZS2H: 23DHBS polymer hydrolase | 2-3-dihydroxybenzoylserine dimer + H2O => 2 2,3-dihydroxybenzoylserine + H+ | cytosol | - | GNFGEFAM_02287 or GNFGEFAM_02307 | -
FE2t3pp: Iron (Fe+2) transport out via proton antiport (periplasm) | Fe2+ [cytosol] + H+ [periplasm] => Fe2+ [periplasm] + H+ [cytosol] | several | - | GNFGEFAM_03703 | -
FE2abcpp: Iron (II) transport via ABC system (periplasm) | ATP [cytosol] + Fe2+ [periplasm] + H2O [cytosol] => ADP [cytosol] + Fe2+ [cytosol] + H+ [cytosol] + Phosphate [cytosol] | several | - | GNFGEFAM_03322 or GNFGEFAM_03461 | -
FE2t2pp: Iron (II) transport in via proton symport (periplasm) | Fe2+ [periplasm] + H+ [periplasm] => Fe2+ [cytosol] + H+ [cytosol] | several | - | GNFGEFAM_02727 | -
FE2tpp: Iron (+2) transport in via permease (no H+) | Fe2+ [periplasm] => Fe2+ [cytosol] | several | - | GNFGEFAM_00330 | -
FEROpp: Ferroxidase | 4 Fe2+ + 4 H+ + O2 => 4 Iron (Fe3+) + 2 H2O | periplasm | 1.16.3.1 | GNFGEFAM_01923 or GNFGEFAM_04197 | -
FE3abcpp: Iron (III) transport via ABC system (periplasm to cytoplasm) | ATP [cytosol] + Iron (Fe3+) [periplasm] + H2O [cytosol] => ADP [cytosol] + Iron (Fe3+) [cytosol] + H+ [cytosol] + Phosphate [cytosol] | several | 3.6.3.30 | GNFGEFAM_01451 or (GNFGEFAM_01449 and GNFGEFAM_01451) | -
FEDHBZS3R1: Fe3dhbzs3 Fe III reduction and offloading | FADH2 + 2 2-3-dihydroxybenzoylserine trimer-Fe-III => 2 2-3-dihydroxybenzoylserine trimer + FAD + 2 Fe2+ + 4 H+ | cytosol | - | GNFGEFAM_02287 or GNFGEFAM_02307 | -
FEDHBZS3R2: Fe3dhbzs3 Fe III reduction and offloading | 2 2-3-dihydroxybenzoylserine trimer-Fe-III + Reduced FMN => 2 2-3-dihydroxybenzoylserine trimer + 2 Fe2+ + FMN C17H19N4O9P + 4 H+ | cytosol | - | GNFGEFAM_02287 or GNFGEFAM_02307 | -
FEDHBZS3R3: Fe3dhbzs3 Fe III reduction and offloading | 2 2-3-dihydroxybenzoylserine trimer-Fe-III + Reduced riboflavin => 2 2-3-dihydroxybenzoylserine trimer + 2 Fe2+ + 4 H+ + Riboflavin C17H20N4O6 | cytosol | - | GNFGEFAM_02287 or GNFGEFAM_02307 | -
FDMO: FMNH2-dependent monooxygenase | Reduced FMN + Isethionic acid + O2 => FMN C17H19N4O9P + Glycolaldehyde + H2O + H+ + Sulfite | cytosol | 1.14.14.5 | GNFGEFAM_00795 or GNFGEFAM_01462 | -
FDMO2: FMNH2-dependent monooxygenase (methanesulfonate) | Reduced FMN + Methanesulfonate + O2 => Formaldehyde + FMN C17H19N4O9P + H2O + H+ + Sulfite | cytosol | 1.14.14.34, 1.14.14.5 | GNFGEFAM_00795 | -
FDMO3: FMNH2-dependent monooxygenase (ethanesulfonate) | Ethanesulfonate + Reduced FMN + O2 => Acetaldehyde + FMN C17H19N4O9P + H2O + H+ + Sulfite | cytosol | - | GNFGEFAM_00795 | -
FDMO4: FMNH2-dependent monooxygenase (butanesulfonate) | Butanesulfonate + Reduced FMN + O2 => Butanal + FMN C17H19N4O9P + H2O + H+ + Sulfite | cytosol | 1.14.14.5 | GNFGEFAM_00795 | -
FDMO6: FMNH2-dependent monooxygenase (sulfoacetate) | Reduced FMN + O2 + Sulfoacetate => FMN C17H19N4O9P + Glyoxylate + H2O + H+ + Sulfite | cytosol | - | GNFGEFAM_00795 | -
FE3DCITR5: Ferric-dicitrate reductase via nadph | 2 Fe(III)dicitrate + NADPH => 4 Citrate + 2 Fe2+ + H+ + NADP+ | cytosol | - | GNFGEFAM_00385 | -
FE3DCITabcpp: Iron transport from ferric-dicitrate via ABC system (periplasm) | ATP [cytosol] + Fe(III)dicitrate [periplasm] + H2O [cytosol] => ADP [cytosol] + 2 Citrate [cytosol] + Iron (Fe3+) [cytosol] + H+ [cytosol] + Phosphate [cytosol] | several | - | GNFGEFAM_01058 or GNFGEFAM_01409 | -
FE3DHBZSabcpp: Ferric 2,3-dihydroxybenzoylserine transport via ABC system (periplasm) | ATP [cytosol] + Ferric 2,3-dihydroxybenzoylserine [periplasm] + H2O [cytosol] => ADP [cytosol] + Ferric 2,3-dihydroxybenzoylserine [cytosol] + H+ [cytosol] + Phosphate [cytosol] | several | - | GNFGEFAM_02310 and GNFGEFAM_02311 and GNFGEFAM_02312 and GNFGEFAM_02314 | -
FE3DHBZR: Release of Fe(III) from ferric 2,3-dihydroxybenzoylserine | Ferric 2,3-dihydroxybenzoylserine => 2,3-dihydroxybenzoylserine + Iron (Fe3+) | cytosol | - | - | -
FEENTERabcpp: Fe-enterobactin transport via ABC system (periplasm) | ATP [cytosol] + Fe-enterobactin [periplasm] + H2O [cytosol] => ADP [cytosol] + Fe-enterobactin [cytosol] + H+ [cytosol] + Phosphate [cytosol] | several | 3.6.3.34 | GNFGEFAM_02310 and GNFGEFAM_02311 and GNFGEFAM_02312 and GNFGEFAM_02314 | -
ENTERES2: Enterochelin Esterase (Fe containing) | Fe-enterobactin + 3 H2O => 3 2,3-dihydroxybenzoylserine + Iron (Fe3+) + 2 H+ | cytosol | - | GNFGEFAM_02307 | -
FEENTERES: Enterochelin Esterase (Fe containing) | Fe-enterobactin + H2O + H+ => 2-3-dihydroxybenzoylserine trimer-Fe-III | cytosol | - | GNFGEFAM_02307 | -
FEENTERR1: Fe-enterobactin reduction (Fe(III)-unloading) | FADH2 + 2 Fe-enterobactin => 2 Enterochelin + FAD + 2 Fe2+ + 2 H+ | cytosol | - | GNFGEFAM_02307 | -
ENTERES: Enterochelin Esterase | Enterochelin + 3 H2O => 3 2,3-dihydroxybenzoylserine + 2 H+ | cytosol | 3.1.1 | GNFGEFAM_02307 | -
ENTERH: Enterobactin hydrolase | Enterochelin + H2O => 2-3-dihydroxybenzoylserine trimer | cytosol | - | GNFGEFAM_02287 or GNFGEFAM_02307 | -
FEENTERR2: Fe-enterobactin reduction (Fe(III)-unloading) | 2 Fe-enterobactin + Reduced FMN => 2 Enterochelin + 2 Fe2+ + FMN C17H19N4O9P + 2 H+ | cytosol | - | GNFGEFAM_02307 | -
FEENTERR3: Fe-enterobactin reduction (Fe(III)-unloading) | 2 Fe-enterobactin + Reduced riboflavin => 2 Enterochelin + 2 Fe2+ + 2 H+ + Riboflavin C17H20N4O6 | cytosol | - | GNFGEFAM_02307 | -
FEENTERR4: Fe-enterobactin reduction via nadph | 2 Fe-enterobactin + NADPH => 2 Enterochelin + 2 Fe2+ + H+ + NADP+ | cytosol | - | GNFGEFAM_00385 | -
FEENTERtex: Enterochelin transport (secretion periplasm) | Enterochelin [periplasm] + H+ [periplasm] => Enterochelin [extracellular space] + H+ [cytosol] | several | - | GNFGEFAM_00326 | -
FEOXAMabcpp: Ferroxamine transport via ABC system (periplasm) | ATP [cytosol] + Generic ferrioxamine-Fe-III [periplasm] + H2O [cytosol] => ADP [cytosol] + Generic ferrioxamine-Fe-III [cytosol] + H+ [cytosol] + Phosphate [cytosol] | several | - | GNFGEFAM_01409 or (GNFGEFAM_01943 and GNFGEFAM_01944 and GNFGEFAM_01945) | -
FEOXAMR1: Ferroxamine reductase | FADH2 + 2 Generic ferrioxamine-Fe-III => FAD + 2 Fe2+ + 2 Ferroxamine minus Fe(3) + 2 H+ | cytosol | - | GNFGEFAM_01768 or GNFGEFAM_03932 | -
FEOXAMUtpp: Ferroxamine (minus Fe3) secretion (to periplasm) | Ferroxamine minus Fe(3) [cytosol] + H+ [periplasm] => Ferroxamine minus Fe(3) [periplasm] + H+ [cytosol] | several | - | - | -
FEOXAMUtex: Ferroxamine (minus Fe3) secretion (to extracellular) | Ferroxamine minus Fe(3) [periplasm] + H+ [periplasm] => Ferroxamine minus Fe(3) [extracellular space] + H+ [cytosol] | several | - | - | -
FEOXAMR2: Ferroxamine reductase | 2 Generic ferrioxamine-Fe-III + Reduced FMN => 2 Fe2+ + 2 Ferroxamine minus Fe(3) + FMN C17H19N4O9P + 2 H+ | cytosol | - | GNFGEFAM_01768 or GNFGEFAM_03932 | -
FEOXAMR3: Ferroxamine reductase | 2 Generic ferrioxamine-Fe-III + Reduced riboflavin => 2 Fe2+ + 2 Ferroxamine minus Fe(3) + 2 H+ + Riboflavin C17H20N4O6 | cytosol | - | GNFGEFAM_01768 or GNFGEFAM_03932 | -
HG2abcpp: Mercury (Hg+2) ABC transporter (periplasm) | ATP [cytosol] + H2O [cytosol] + Mercury charged 2 [cytosol] => ADP [cytosol] + H+ [cytosol] + Mercury charged 2 [periplasm] + Phosphate [cytosol] | several | - | GNFGEFAM_03269 | -
HG2t3pp: Mercury (Hg+2) transport out via proton antiport (periplasm) | H+ [periplasm] + Mercury charged 2 [cytosol] => H+ [cytosol] + Mercury charged 2 [periplasm] | several | - | GNFGEFAM_03703 | -
MG2tpp: Magnesium (+2) transport in via diffusion | Magnesium [periplasm] => Magnesium [cytosol] | several | - | GNFGEFAM_02838 or GNFGEFAM_03904 | -
MG2uabcpp: Magnesium (Mg+2) ABC transporter (ubtake, periplasm) | ATP [cytosol] + H2O [cytosol] + Magnesium [periplasm] => ADP [cytosol] + H+ [cytosol] + Magnesium [cytosol] + Phosphate [cytosol] | several | 3.6.3.2 | GNFGEFAM_00826 or GNFGEFAM_01682 | -
MOBDabcpp: Molybdate transport via ABC system (periplasm) | ATP [cytosol] + H2O [cytosol] + Molybdate [periplasm] => ADP [cytosol] + H+ [cytosol] + Molybdate [cytosol] + Phosphate [cytosol] | several | 3.6.3.29 | GNFGEFAM_02058 or (GNFGEFAM_00601 and GNFGEFAM_00602) or (GNFGEFAM_00601 and GNFGEFAM_00602 and GNFGEFAM_00603) or (GNFGEFAM_03511 and GNFGEFAM_03512 and GNFGEFAM_03513 and GNFGEFAM_03514) or (GNFGEFAM_03512 and GNFGEFAM_03513 and GNFGEFAM_03514 and GNFGEFAM_03705) | -
N2Otpp: Nitrious oxide transport (diffusion) | Nitrous oxide [periplasm] <=> Nitrous oxide [cytosol] | several | - | none (spontaneous) | -
NAt3_1p5pp: Sodium proton antiporter (H:NA is 1.5) (periplasm) | 3 H+ [periplasm] + 2 Sodium [cytosol] => 3 H+ [cytosol] + 2 Sodium [periplasm] | several | - | GNFGEFAM_02603 | -
NAt3_2pp: Sodium proton antiporter (H:NA is 2) (periplasm) | 2 H+ [periplasm] + Sodium [cytosol] => 2 H+ [cytosol] + Sodium [periplasm] | several | - | GNFGEFAM_01826 | -
NAt3pp: Sodium transport out via proton antiport (cytoplasm to periplasm) | H+ [periplasm] + Sodium [cytosol] => H+ [cytosol] + Sodium [periplasm] | several | - | GNFGEFAM_00703 or GNFGEFAM_02684 or GNFGEFAM_02853 | -
NH4tpp: Ammonia reversible transport (periplasm) | Ammonium [periplasm] <=> Ammonium [cytosol] | several | - | GNFGEFAM_02172 (can also be spontaneous) | -
NOtpp: NO transport (diffusion) | Nitric oxide [periplasm] <=> Nitric oxide [cytosol] | several | - | none (spontaneous) | -
O2tpp: O2 transport via diffusion (periplasm) | O2 [periplasm] <=> O2 [cytosol] | several | - | none (spontaneous) | -
PIt2rpp: Phosphate reversible transport via symport (periplasm) | H+ [periplasm] + Phosphate [periplasm] => H+ [cytosol] + Phosphate [cytosol] | several | - | GNFGEFAM_03231 | -
PItpp: Phosphate export via facillated diffusion (periplasm) | Phosphate [cytosol] => Phosphate [periplasm] | several | - | GNFGEFAM_03535 | -
PIuabcpp: Phosphate transport via ABC system (uptake, periplasm) | ATP [cytosol] + H2O [cytosol] + Phosphate [periplasm] => ADP [cytosol] + H+ [cytosol] + 2 Phosphate [cytosol] | several | 3.6.3.27 | GNFGEFAM_03162 and GNFGEFAM_03163 and GNFGEFAM_03164 and GNFGEFAM_03165 | -
SALCHS4FEHpp: Salmochelin s4 fe3 hydrolase | H2O + Salmochelin-S4-Fe-III => Salmochelin-S2-Fe-III | periplasm | - | - | -
SALCHS2FEabcpp: Salmochelin s2 Fe III transport via ABC system periplasm | ATP [cytosol] + H2O [cytosol] + Salmochelin-S2-Fe-III [periplasm] => ADP [cytosol] + H+ [cytosol] + Phosphate [cytosol] + Salmochelin-S2-Fe-III [cytosol] | several | - | GNFGEFAM_02310 and GNFGEFAM_02311 and GNFGEFAM_02312 and GNFGEFAM_02314 | -
SALCHS2FER1: Salmochelin s2 Fe III reduction and offloading | FADH2 + 2 Salmochelin-S2-Fe-III => FAD + 2 Fe2+ + 4 H+ + 2 Salmochelin-S2 | cytosol | - | GNFGEFAM_02287 | -
SALCHS2H: Salmochelin s2 hydrolase | H2O + Salmochelin-S2 => Salmochelin-S1 + Salmochelin-SX | cytosol | - | GNFGEFAM_02287 | -
SALCHS1H: Salmochelin s1 hydrolase | H2O + Salmochelin-S1 => 2,3-dihydroxybenzoylserine + Salmochelin-SX + H+ | cytosol | - | GNFGEFAM_02287 | -
SALCHS2FER2: Salmochelin s2 Fe III reduction and offloading | Reduced FMN + 2 Salmochelin-S2-Fe-III => 2 Fe2+ + FMN C17H19N4O9P + 4 H+ + 2 Salmochelin-S2 | cytosol | - | GNFGEFAM_02287 | -
SALCHS2FER3: Salmochelin s2 Fe III reduction and offloading | Reduced riboflavin + 2 Salmochelin-S2-Fe-III => 2 Fe2+ + 4 H+ + Riboflavin C17H20N4O6 + 2 Salmochelin-S2 | cytosol | - | GNFGEFAM_02287 | -
SALCHS4FEabcpp: Salmochelin S4 Fe III transport via ABC system periplasm | ATP [cytosol] + H2O [cytosol] + Salmochelin-S4-Fe-III [periplasm] => ADP [cytosol] + H+ [cytosol] + Phosphate [cytosol] + Salmochelin-S4-Fe-III [cytosol] | several | - | GNFGEFAM_02310 and GNFGEFAM_02311 and GNFGEFAM_02312 and GNFGEFAM_02314 | -
SALCHS4FER1: Salmochelin S4 Fe III reduction Fe III unloading | FADH2 + 2 Salmochelin-S4-Fe-III => FAD + 2 Fe2+ + 4 H+ + 2 Salmochelin-S4 | cytosol | - | GNFGEFAM_02287 | -
SALCHS4FER2: Salmochelin S4 Fe III reduction Fe III unloading | Reduced FMN + 2 Salmochelin-S4-Fe-III => 2 Fe2+ + FMN C17H19N4O9P + 4 H+ + 2 Salmochelin-S4 | cytosol | - | GNFGEFAM_02287 | -
SALCHS4FER3: Salmochelin S4 Fe III reduction Fe III unloading | Reduced riboflavin + 2 Salmochelin-S4-Fe-III => 2 Fe2+ + 4 H+ + Riboflavin C17H20N4O6 + 2 Salmochelin-S4 | cytosol | - | GNFGEFAM_02287 | -
SALCHS4tex: Salmochelin S4 transport secretion periplasm | H+ [periplasm] + Salmochelin-S4 [periplasm] => H+ [cytosol] + Salmochelin-S4 [extracellular space] | several | - | - | -
SELTt: Selenite transport via diffusion, cytosol | Selenite [extracellular space] <=> Selenite [cytosol] | several | - | - | -
SELabcpp: Selenatenate transport via ABC system (periplasm) | ATP [cytosol] + H2O [cytosol] + Selenate [periplasm] => ADP [cytosol] + H+ [cytosol] + Phosphate [cytosol] + Selenate [cytosol] | several | - | GNFGEFAM_02058 or GNFGEFAM_02984 or (GNFGEFAM_03511 and GNFGEFAM_03512 and GNFGEFAM_03513 and GNFGEFAM_03514) or (GNFGEFAM_03512 and GNFGEFAM_03513 and GNFGEFAM_03514 and GNFGEFAM_03705) | -
SELR: Selenate reductase | Menaquinol 8 + Selenate => H2O + Menaquinone 8 + Selenite | cytosol | - | GNFGEFAM_00759 or GNFGEFAM_01236 or (GNFGEFAM_00759 and GNFGEFAM_01236) | -
SELtpp: Selenate transport via proton symport (periplasm) | 2 H+ [periplasm] + Selenate [periplasm] => 2 H+ [cytosol] + Selenate [cytosol] | several | - | GNFGEFAM_03511 and GNFGEFAM_03512 and GNFGEFAM_03513 and GNFGEFAM_03514 | -
SLNTabcpp: Selenite ABC transporter (periplasm) | ATP [cytosol] + H2O [cytosol] + Selenite [periplasm] => ADP [cytosol] + H+ [cytosol] + Phosphate [cytosol] + Selenite [cytosol] | several | - | (GNFGEFAM_03511 and GNFGEFAM_03512 and GNFGEFAM_03513 and GNFGEFAM_03514) or (GNFGEFAM_03512 and GNFGEFAM_03513 and GNFGEFAM_03514 and GNFGEFAM_03705) | -
SLNTtpp: Selenite transport via proton symport (periplasm) | H+ [periplasm] + Selenite [periplasm] => H+ [cytosol] + Selenite [cytosol] | several | - | GNFGEFAM_03511 and GNFGEFAM_03512 and GNFGEFAM_03513 and GNFGEFAM_03514 | -
SO4t2pp: Sulfate transport in via proton symport (periplasm to cytoplasm) | H+ [periplasm] + Sulfate [periplasm] => H+ [cytosol] + Sulfate [cytosol] | several | - | GNFGEFAM_02674 or GNFGEFAM_03521 | -
SULabcpp: Sulfate transport via ABC system (periplasm) | ATP [cytosol] + H2O [cytosol] + Sulfate [periplasm] => ADP [cytosol] + H+ [cytosol] + Phosphate [cytosol] + Sulfate [cytosol] | several | 3.6.3.25 | GNFGEFAM_02058 or (GNFGEFAM_00601 and GNFGEFAM_00602) or (GNFGEFAM_00601 and GNFGEFAM_00602 and GNFGEFAM_00603) or (GNFGEFAM_03511 and GNFGEFAM_03512 and GNFGEFAM_03513 and GNFGEFAM_03514) or (GNFGEFAM_03512 and GNFGEFAM_03513 and GNFGEFAM_03514 and GNFGEFAM_03705) | -
TSULabcpp: Thiosulfate transport via ABC system (periplasm) | ATP [cytosol] + H2O [cytosol] + Thiosulfate [periplasm] => ADP [cytosol] + H+ [cytosol] + Phosphate [cytosol] + Thiosulfate [cytosol] | several | 3.6.3.25 | GNFGEFAM_02058 or (GNFGEFAM_03511 and GNFGEFAM_03512 and GNFGEFAM_03513 and GNFGEFAM_03514) or (GNFGEFAM_03512 and GNFGEFAM_03513 and GNFGEFAM_03514 and GNFGEFAM_03705) | -
CD2abcpp: Cadmium (Cd+2) ABC transporter (periplasm) | ATP [cytosol] + Cadmium [cytosol] + H2O [cytosol] => ADP [cytosol] + Cadmium [periplasm] + H+ [cytosol] + Phosphate [cytosol] | several | 3.6.3.3, 3.6.3.46 | GNFGEFAM_03269 | -
CD2tpp: Cadmium (+2) transport in via permease (no H+) | Cadmium [periplasm] => Cadmium [cytosol] | several | - | GNFGEFAM_00330 | -
CD2t3pp: Cadmium (Cd+2) transport out via proton antiport (periplasm) | Cadmium [cytosol] + H+ [periplasm] => Cadmium [periplasm] + H+ [cytosol] | several | - | GNFGEFAM_00590 or GNFGEFAM_03703 | -
CLt3_2pp: Chloride transport out via proton antiport (2:1) (periplasm) | 2 Chloride [cytosol] + H+ [periplasm] => 2 Chloride [periplasm] + H+ [cytosol] | several | - | GNFGEFAM_01821 or GNFGEFAM_01947 | -
CLtipp: Chloride ion transport in via diffusion (periplasm) | Chloride [periplasm] => Chloride [cytosol] | several | - | GNFGEFAM_01821 | -
COBALT2abcpp: Cobalt (Co+2) ABC transporter (periplasm) | ATP [cytosol] + Co2+ [cytosol] + H2O [cytosol] => ADP [cytosol] + Co2+ [periplasm] + H+ [cytosol] + Phosphate [cytosol] | several | - | GNFGEFAM_03269 | -
COBALT2tpp: Cobalt transport in via permease (no H+) | Co2+ [periplasm] => Co2+ [cytosol] | several | - | GNFGEFAM_00330 or GNFGEFAM_03904 | -
COBALT2t3pp: Cobalt (Co+2) transport out via proton antiport (periplasm) | Co2+ [cytosol] + H+ [periplasm] => Co2+ [periplasm] + H+ [cytosol] | several | - | GNFGEFAM_00590 or GNFGEFAM_03703 | -
Kabcpp: Potassium ABC transporter (periplasm) | ATP [cytosol] + H2O [cytosol] + Potassium [periplasm] => ADP [cytosol] + H+ [cytosol] + Potassium [cytosol] + Phosphate [cytosol] | several | 3.6.3.10, 3.6.3.12 | GNFGEFAM_04032 or (GNFGEFAM_04034 and GNFGEFAM_04035) or (GNFGEFAM_04033 and GNFGEFAM_04034 and GNFGEFAM_04035) | -
Kt3pp: Potassium transport out via proton antiport (periplasm) | H+ [periplasm] + Potassium [cytosol] => H+ [cytosol] + Potassium [periplasm] | several | - | GNFGEFAM_00703 or GNFGEFAM_01844 or GNFGEFAM_02212 or GNFGEFAM_02608 or GNFGEFAM_02684 or GNFGEFAM_02853 or GNFGEFAM_03375 | -
Kt2pp: Potassium transport in via proton symport (periplasm) | H+ [periplasm] + Potassium [periplasm] => H+ [cytosol] + Potassium [cytosol] | several | - | GNFGEFAM_03185 or GNFGEFAM_04231 or (GNFGEFAM_01539 and GNFGEFAM_04231) or (GNFGEFAM_03937 and GNFGEFAM_04231) or (GNFGEFAM_01539 and GNFGEFAM_03937 and GNFGEFAM_04231) | -
MN2t3pp: Manganese (Mn+2) transport out via proton antiport (periplasm) | H+ [periplasm] + Manganese [cytosol] => H+ [cytosol] + Manganese [periplasm] | several | - | GNFGEFAM_00590 or GNFGEFAM_03703 | -
MN2tpp: Manganese transport in via permease (no H+) | Manganese [periplasm] => Manganese [cytosol] | several | - | GNFGEFAM_00330 | -
MNabc_1: Manganese Mn2 transport via ABC system periplasm | ATP [cytosol] + H2O [cytosol] + Manganese [periplasm] => ADP [cytosol] + H+ [cytosol] + Manganese [cytosol] + Phosphate [cytosol] | several | 3.6.3.35 | GNFGEFAM_01796 | -
NI2abcpp: Nickle (Ni+2) ABC transporter (periplasm) | ATP [cytosol] + H2O [cytosol] + Nickel [cytosol] => ADP [cytosol] + H+ [cytosol] + Nickel [periplasm] + Phosphate [cytosol] | several | 3.6.3.24 | GNFGEFAM_01409 or GNFGEFAM_03269 | -
NI2tpp: Nickel (+2) transport in via permease (no H+) | Nickel [periplasm] => Nickel [cytosol] | several | - | GNFGEFAM_00022 or GNFGEFAM_03904 | -
NI2t3pp: Nickle (Ni+2) transport out via proton antiport (periplasm) | H+ [periplasm] + Nickel [cytosol] => H+ [cytosol] + Nickel [periplasm] | several | - | GNFGEFAM_00590 or GNFGEFAM_03703 | -
NI2uabcpp: Nickel transport via ABC system (uptake, periplasm) | ATP [cytosol] + H2O [cytosol] + Nickel [periplasm] => ADP [cytosol] + H+ [cytosol] + Nickel [cytosol] + Phosphate [cytosol] | several | 3.6.3.24 | GNFGEFAM_01176 or GNFGEFAM_01682 or (GNFGEFAM_01409 and GNFGEFAM_01414 and GNFGEFAM_01415) or (GNFGEFAM_01175 and GNFGEFAM_01176 and GNFGEFAM_01177 and GNFGEFAM_01178 and GNFGEFAM_01179) | -
NO2t2rpp: Nitrite transport in via proton symport, reversible (periplasm) | H+ [periplasm] + Nitrite [periplasm] => H+ [cytosol] + Nitrite [cytosol] | several | - | GNFGEFAM_02693 | -
NO3t7pp: Nitrate transport in via nitrite antiport (periplasm) | Nitrite [cytosol] + Nitrate [periplasm] => Nitrite [periplasm] + Nitrate [cytosol] | several | - | GNFGEFAM_01441 or GNFGEFAM_02693 | -
ZN2abcpp: Zinc (Zn+2) ABC transporter, efflux (periplasm) | ATP [cytosol] + H2O [cytosol] + Zinc [cytosol] => ADP [cytosol] + H+ [cytosol] + Phosphate [cytosol] + Zinc [periplasm] | several | 3.6.3.5 | GNFGEFAM_03269 | -
ZN2tpp: Zinc transport in via permease (no H+) | Zinc [periplasm] => Zinc [cytosol] | several | - | GNFGEFAM_00330 | -
ZN2t3pp: Zinc (Zn+2) transport out via proton antiport (periplasm) | H+ [periplasm] + Zinc [cytosol] => H+ [cytosol] + Zinc [periplasm] | several | - | GNFGEFAM_00590 or GNFGEFAM_03703 | -
ZNabcpp: Zinc (Zn+2) transport via ABC system (periplasm) | ATP [cytosol] + H2O [cytosol] + Zinc [periplasm] => ADP [cytosol] + H+ [cytosol] + Phosphate [cytosol] + Zinc [cytosol] | several | 3.6.3.5 | GNFGEFAM_01796 or GNFGEFAM_03373 or (GNFGEFAM_02534 and GNFGEFAM_02535) or (GNFGEFAM_02534 and GNFGEFAM_02536) or (GNFGEFAM_02534 and GNFGEFAM_02535 and GNFGEFAM_02536) | -

Genes: GNFGEFAM_01383, GNFGEFAM_03483, GNFGEFAM_02684, GNFGEFAM_00501, GNFGEFAM_03269, GNFGEFAM_00590, GNFGEFAM_03703, GNFGEFAM_00330, GNFGEFAM_01821, GNFGEFAM_01947, GNFGEFAM_03904, GNFGEFAM_01923, GNFGEFAM_01008, GNFGEFAM_02310, GNFGEFAM_02311, GNFGEFAM_02312, GNFGEFAM_02314, GNFGEFAM_00295, GNFGEFAM_00296, GNFGEFAM_02722, GNFGEFAM_02306, GNFGEFAM_02875, GNFGEFAM_02287, GNFGEFAM_02307, GNFGEFAM_00795, GNFGEFAM_01462, GNFGEFAM_03322, GNFGEFAM_03461, GNFGEFAM_02727, GNFGEFAM_00385, GNFGEFAM_01058, GNFGEFAM_01409, GNFGEFAM_01451, GNFGEFAM_01449, GNFGEFAM_00326, GNFGEFAM_01768, GNFGEFAM_03932, GNFGEFAM_01943, GNFGEFAM_01944, GNFGEFAM_01945, GNFGEFAM_04197, GNFGEFAM_04032, GNFGEFAM_04034, GNFGEFAM_04035, GNFGEFAM_04033, GNFGEFAM_03185, GNFGEFAM_04231, GNFGEFAM_01539, GNFGEFAM_03937, GNFGEFAM_00703, GNFGEFAM_01844, GNFGEFAM_02212, GNFGEFAM_02608, GNFGEFAM_02853, GNFGEFAM_03375, GNFGEFAM_02838, GNFGEFAM_00826, GNFGEFAM_01682, GNFGEFAM_01796, GNFGEFAM_02058, GNFGEFAM_00601, GNFGEFAM_00602, GNFGEFAM_00603, GNFGEFAM_03511, GNFGEFAM_03512, GNFGEFAM_03513, GNFGEFAM_03514, GNFGEFAM_03705, GNFGEFAM_02603, GNFGEFAM_01826, GNFGEFAM_02172, GNFGEFAM_00022, GNFGEFAM_01176, GNFGEFAM_01414, GNFGEFAM_01415, GNFGEFAM_01175, GNFGEFAM_01177, GNFGEFAM_01178, GNFGEFAM_01179, GNFGEFAM_02693, GNFGEFAM_01441, GNFGEFAM_03231, GNFGEFAM_03535, GNFGEFAM_03162, GNFGEFAM_03163, GNFGEFAM_03164, GNFGEFAM_03165, GNFGEFAM_00759, GNFGEFAM_01236, GNFGEFAM_02984, GNFGEFAM_02674, GNFGEFAM_03521, GNFGEFAM_03373, GNFGEFAM_02534, GNFGEFAM_02535, GNFGEFAM_02536